Thaum_fixed (rlr2931/effective-tribble): Reactions with no subsystem
Organism: an organism or community that the file does not name
119 reactions and 96 genes.

reaction | equation | compartment | EC | gene rule | PMID
R00581: L-Cysteine hydrogen-sulfide-lyase (adding sulfite) | NAD + H2O + L-Serine <-> H+ + Hydroxypyruvate + NH3 + NADH | cytoplasm | 1.4.1.7 | - | -
R01400: dUTP nucleotidohydrolase | Carbamoylphosphate <-> Cyclic amidines | cytoplasm | - | - | -
R06137: Cytosine deaminase | H2O + Cyclic amidines <-> NH3 + Cyclic amide | cytoplasm | 3.5.4.1, 3.5.4.2, 3.5.4.3, 3.5.4.4 | Nmar_1578 or Nmar_1471 or Nmar_0947 | -
R02200: Valine:(S)-3-methyl-2-oxopentanoate aminotransferase | L-Valine + 3MOP <-> 3-Methyl-2-oxobutanoate + L-Isoleucine | cytoplasm | 2.6.1.32 | - | -
R01216: 2-dehydropantoate formaldehyde-lyase (3-methyl-2-oxobutanoate-forming) | 2-Dehydropantoate <-> 3-Methyl-2-oxobutanoate + Formaldehyde | cytoplasm | 2.1.2.11, 4.1.2.12 | Nmar_1720 | -
ADD_BIOMASS | 0.002317 NAD + 18.9347 H2O + 0.001036 AMP + 0.154307 UTP + 25.191 ATP + 0.694745 Glycine + 0.142908 CTP + 0.244674 L-Serine + 0.000105 NADH + 0.0271514 Putrescine + 0.250684 L-Proline + 0.210061 L-Phenylalanine + 0.103839 L-Cysteine + 0.000105 Acetyl-CoA + 0.27338 L-Asparagine + 0.27338 L-Aspartate + 3e-06 Succinyl-CoA + 0.000421 NADPH + 0.000105 NADP + 0.00487068 Homospermidine + 0.000105 Tetrahydrofolate + 0.298458 L-Glutamate + 0.479917 L-Valine + 0.329444 L-Isoleucine + 0.174308 L-Methionine + 0.298458 L-Glutamine + 0.230269 GTP + 0.335455 L-Arginine + 0.0644587 L-Tryptophan + 0.15638 L-Tyrosine + 0.287681 L-Threonine + 0.510903 L-Leucine + 0.034302 dATP + 0.107466 L-Histidine + 0.00495 Calomide + 0.022281 dGTP + 0.022281 dCTP + 0.034302 TTP + 0.002106 Siroheme + 0.582512 L-Alanine + 0.389136 L-Lysine + 0.035709 Glycogen + 4.2e-05 coenzyme ferredoxin 420-2 (oxidized) + 0.00032 coenzyme ferredoxin 420-3 + 0.00552 2,3-O-phytanyl-sn-glycero-1-phosphoserine + 0.052161 2,3-O-phytanyl-sn-glycero-1-phospho-myo-inositol + 0.001932 2,3-di-O-geranyl-sn-glycerol-1-phospho-3’-sn-glycerol -> 25 Phosphate + 0.827808 PPi + 24.998 ADP + 24.998 H+ | cytoplasm | - | - | -
R02706: rxn01952 | H2O + N-Acetylmannosamine 6-phosphate -> Phosphate + N-Acetyl-D-mannosamine | cytoplasm | 3.1.3.- | - | -
R06616: rxn04467 | Glycine <-> alpha-Amino acid | cytoplasm | - | - | -
R01339: rxn05977 | 2-Oxo acid + L-Glutamate <-> alpha-Amino acid + 2-Oxoglutarate | cytoplasm | - | - | -
R10932 | L-Glutamate + LysW-L-glutamate 5-semialdehyde <-> 2-Oxoglutarate + LysW-L-ornithine | cytoplasm | 2.6.1.11 | Nmar_1291 | -
R10933 | H2O + LysW-L-ornithine -> Ornithine + [LysW] | cytoplasm | 3.5.1.- | Nmar_1296 | -
R10929 | ATP + L-Glutamate + [LysW] -> Phosphate + ADP + LysW-L-glutamate | cytoplasm | 6.3.2.- | - | -
R10930 | ATP + LysW-L-glutamate -> ADP + LysW-L-glutamyl 5-phosphate | cytoplasm | 2.7.2.8 | Nmar_1290 | -
R10931 | H+ + NADPH + LysW-L-glutamyl 5-phosphate -> Phosphate + NADP + LysW-L-glutamate 5-semialdehyde | cytoplasm | 1.2.1.38 | Nmar_1289 | -
R00145: alpha-amino acid:NAD + oxidoreductase (deaminating) | NAD + H2O + alpha-Amino acid <-> H+ + NH3 + NADH + 2-Oxo acid | cytoplasm | 1.4.1.1, 1.4.1.2, 1.4.1.3, 1.4.1.4 | - | -
R00081: Ferrocytochrome-c:oxygen oxidoreductase | O2 + 4 H+ + 4 Cytochrome c2+ -> 2 H2O + 4 Cytochrome c3+ | cytoplasm | 1.7.2.1, 1.9.3.1 | Nmar_0183 or Nmar_0184 | -
R00082: Ferrocytochrome c2:oxygen oxidoreductase | O2 + 4 Ferrocytochrome c2 -> 2 H2O + 4 Ferricytochrome c2 | cytoplasm | 1.7.2.1, 1.9.3.1 | Nmar_0183 and Nmar_0184 | -
R00362: citrate oxaloacetate-lyase (forming acetate from the pro-S carboxymethyl group of citrate) | Citrate <-> Acetate + Oxaloacetate | cytoplasm | 4.1.3.6 | Nmar_1621 | -
R07164: L-aspartate:NAD + oxidoreductase (deaminating) | NAD + H2O + L-Aspartate <-> H+ + NH3 + NADH + Oxaloacetate | cytoplasm | 1.4.1.21 | Nmar_1240 | -
R00380: S-Adenosyl-L-methionine:DNA (cytosine-5-)-methyltransferase | S-Adenosyl-L-methionine + DNA -> S-Adenosyl-homocysteine + DNA 5-methylcytosine | cytoplasm | 2.1.1.37 | Nmar_1473 | -
R04481: S-Adenosyl-L-methionine:2-(3-carboxy-3-aminopropyl)-L-histidine methyltransferase | S-Adenosyl-L-methionine + 2-(3-Carboxy-3-aminopropyl)-L-histidine <-> S-Adenosyl-homocysteine + 2-[3-Carboxy-3-(methylammonio)propyl]-L-histidine | cytoplasm | 2.1.1.98 | Nmar_1297 | -
R08468: S-Adenosyl-L-methionine:2-(3-carboxy-3-aminopropyl)-L-histidine | S-Adenosyl-L-methionine + 2-[3-Carboxy-3-(methylammonio)propyl]-L-histidine <-> S-Adenosyl-homocysteine + 2-[3-Carboxy-3-(dimethylammonio)propyl]-L-histidine | cytoplasm | 2.1.1.98 | Nmar_1297 | -
R08469: S-Adenosyl-L-methionine:2-(3-carboxy-3-aminopropyl)-L-histidine methyltransferase | S-Adenosyl-L-methionine + 2-[3-Carboxy-3-(dimethylammonio)propyl]-L-histidine <-> S-Adenosyl-homocysteine + Diphthine | cytoplasm | 2.1.1.98 | Nmar_1297 | -
R00539: Acyl phosphate phosphohydrolase | H2O + Acyl phosphate -> Phosphate + Carboxylic acid | cytoplasm | 3.6.1.7 | Nmar_0103 | -
R01352: Glycerol-ester acylhydrolase | H2O + 2-Glyceride <-> H+ + Carboxylic acid + Glycerol | cytoplasm | - | - | -
R00596: S-adenosyl-L-methionine:tRNA adenine N1-methyltransferase | S-Adenosyl-L-methionine + tRNA adenine -> S-Adenosyl-homocysteine + tRNA containing N1-methyladenine | cytoplasm | 2.1.1.36 | Nmar_0690 | -
R00598: S-Adenosyl-L-methionine:tRNA guanine N2-methyltransferase | S-Adenosyl-L-methionine + tRNA guanine -> S-Adenosyl-homocysteine + tRNA containing N2-methylguanine | cytoplasm | 2.1.1.32 | Nmar_1394 | -
R00624: Secondary_alcohol:NAD + oxidoreductase | NAD + R-CHOH-R' <-> H+ + NADH + R-CO-R' | cytoplasm | 1.1.1.1 | Nmar_0523 or Nmar_1193 | -
R07327: alcohol dehydrogenase (glycerol) | NAD + Alcohol <-> H+ + NADH + R-CO-R' | cytoplasm | 1.1.1.1 | Nmar_0523 or Nmar_1193 | -
R00771: D-glucose-6-phosphate aldose-ketose-isomerase | D-glucose-6-phosphate <-> D-fructose-6-phosphate | cytoplasm | 5.3.1.9 | Nmar_0167 | -
R00772: D-mannose-6-phosphate aldose-ketose-isomerase | D-mannose-6-phosphate <-> D-fructose-6-phosphate | cytoplasm | 5.3.1.8 | Nmar_0167 | -
R01195: Ferredoxin:NADP + oxidoreductase | NADPH + 2 Oxidizedferredoxin -> H+ + NADP + 2 Reducedferredoxin | cytoplasm | 1.18.1.2 | Nmar_0253 or Nmar_0267 | -
R01324: citrate hydro-lyase | Citrate <-> Isocitrate | cytoplasm | 4.2.1.3 | Nmar_1482 | -
R01515: 3-Phospho-D-glyceroyl phosphate phosphohydrolase | H2O + 1,3-Bisphospho-D-glycerate -> Phosphate + 3-Phosphoglycerate | cytoplasm | 3.6.1.7 | Nmar_0103 | -
R02319: NTP phosphohydrolase | H2O + NTP -> Phosphate + NDP | cytoplasm | 3.6.1.15 | Nmar_1530 | -
R02585: Protein-tyrosine-phosphate phosphohydrolase | H2O + Protein tyrosine phosphate <-> Phosphate + Protein tyrosine | cytoplasm | 3.1.3.48 | Nmar_1760 | -
R02853: D-O-Phosphoserine phosphohydrolase | H2O + D-O-Phosphoserine -> Phosphate + D-Serine | cytoplasm | 3.1.3.3 | Nmar_0666 | -
R02961: rxn06285 | S-Adenosyl-L-methionine + DNA adenine -> S-Adenosyl-homocysteine + DNA 6-methylaminopurine | cytoplasm | 2.1.1.72 | Nmar_0606 or Nmar_1319 or Nmar_1499 | -
R03020: tRNA-uridine uracilmutase | tRNA uridine <-> tRNA pseudouridine | cytoplasm | 5.4.99.12 | Nmar_0406 or Nmar_1198 | -
R03319: alpha-D-Hexose 1-phosphate 1,6-phosphomutase | alpha-D-Hexose 1-phosphate <-> alpha-D-Hexose 6-phosphate | cytoplasm | 5.4.2.2 | Nmar_0224 | -
R03552: Acetyl-CoA:histone acetyltransferase | Acetyl-CoA + Histone-L-lysine <-> CoA + Acetylhistone | cytoplasm | 2.3.1.48 | Nmar_0579 | -
R03632: ATP:protamine O-phosphotransferase | ATP + Protamine -> ADP + O-Phosphoprotamine | cytoplasm | 2.7.11.1 | Nmar_1410 | -
R03767: Acetyl-CoA:gentamicin-C N3-acetyltransferase | Acetyl-CoA + Gentamicin C -> CoA + N3'-Acetylgentamicin C | cytoplasm | 2.3.1.60, 2.3.1.81 | Nmar_0144 | -
R03789: tRNA-guanosine34:queuine tRNA-D-ribosyltransferase | tRNA guanine + Base Q <-> Guanine + tRNA queuine | cytoplasm | 2.4.2.29 | Nmar_1536 | -
R03950: uroporphyrinogen methyltransferase | Uroporphyrin III + 2 S-Adenosyl-L-methionine -> Sirohydrochlorin + 2 S-Adenosyl-homocysteine | cytoplasm | 2.1.1.107 | Nmar_0492 | -
R04159: (5-L-glutamyl)-peptide:amino-acid 5-glutamyltransferase | (5-L-Glutamyl)-peptide + Amino acid <-> Peptide + 5-L-Glutamyl amino acid | cytoplasm | 2.3.2.2 | Nmar_1004 | -
R04935: (5-L-glutamyl)-peptide:Se-Methylselenocysteine 5-glutamyltransferase | (5-L-Glutamyl)-peptide + Se-Methylselenocysteine <-> Peptide + 5-L-Glutamyl-Se-methylselenocysteine | cytoplasm | 2.3.2.2 | Nmar_1004 | -
R04206: 3-Phospho-D-erythronate hydro-lyase | 3-Phospho-D-erythronate <-> H2O + Phosphoenol-4-deoxy-3-tetrulosonate | cytoplasm | 4.2.1.11 | Nmar_0317 | -
R04216: dolichyl-diphosphooligosaccharide:protein-L-asparagine oligopolysaccharidotransferase | Oligosaccharide-PP-Dol + Protein asparagine <-> Dolichyl diphosphate + Glycoprotein with the oligosaccharide chain attached by N-glycosyl linkage to protein L-asparagine | cytoplasm | 2.4.1.119 | Nmar_0075 | -
R04238: Aminoacyl-tRNA aminoacylhydrolase | H2O + N-Substituted aminoacyl-tRNA <-> N-Substituted amino acid + tRNA | cytoplasm | 3.1.1.29 | Nmar_1200 | -
R04273: Peptidylproline cis-trans-isomerase | Peptidylproline (omega=180) <-> Peptidylproline (omega=0) | cytoplasm | 5.2.1.8 | Nmar_1730 or Nmar_1740 | -
R04274: RNA-3'-phosphate:RNA ligase (cyclizing, AMP-forming) | ATP + RNA 3'-terminal-phosphate -> AMP + PPi + RNA terminal-2',3'-cyclic-phosphate | cytoplasm | 6.5.1.4 | Nmar_1733 | -
R04314: DNA-6-O-methylguanine:protein-L-cysteine S-methyltransferase | DNA containing 6-O-methylguanine + Protein L-cysteine <-> Protein S-methyl-L-cysteine + DNA containing guanine | cytoplasm | 2.1.1.63 | Nmar_0388 | -
R04316: Acetyl-CoA:ribosomal-protein-L-alanine N-acetyltransferase | Acetyl-CoA + Ribosomal-protein L-alanine <-> CoA + Ribosomal-protein N-acetyl-L-alanine | cytoplasm | 2.3.1.128 | Nmar_0292 | -
R04348: Acetyl-CoA:2-deoxystreptamine-antibiotic N3'-acetyltransferase | Acetyl-CoA + 2-Deoxystreptamine antibiotic -> CoA + N3'-Acetyl-2-deoxystreptamine antibiotic | cytoplasm | 2.3.1.81 | Nmar_0144 | -
R04439: (R)-2,3-dihydroxy-3-methylbutanoate:NADP + oxidoreductase (isomerizing) | NADP + 2,3-Dihydroxy-isovalerate <-> H+ + NADPH + ALCTT | cytoplasm | 1.1.1.86 | Nmar_0959 | -
R03050: 2-Acetolactate pyruvate-lyase (carboxylating) | ALCTT + TPP -> Pyruvate + 2-Hydroxyethyl-ThPP | cytoplasm | 2.2.1.6 | Nmar_1072 and Nmar_1071 | -
R04672: (S)-2-Acetolactate pyruvate-lyase (carboxylating) | ALCTT + TPP <-> Pyruvate + 2-Hydroxyethyl-ThPP | cytoplasm | 2.2.1.6 | Nmar_1071 and Nmar_1072 | -
R04673: (S)-2-Aceto-2-hydroxybutanoate pyruvate-lyase (carboxylating) | 2-Hydroxyethyl-ThPP + 2-Oxobutyrate -> TPP + 2-Aceto-2-hydroxybutanoate | cytoplasm | 2.2.1.6 | Nmar_1072 and Nmar_1071 | -
R06861: D-xylulose-5-phosphate:thiamin diphosphate glycolaldehydetransferase | TPP + D-Xylulose5-phosphate <-> Glyceraldehyde3-phosphate + 2-(1,2-Dihydroxyethyl)-TPP | cytoplasm | 2.2.1.1, 2.2.1.3 | Nmar_0299 and Nmar_0300 | -
R10088: D-ribose 5-phosphate,D-glyceraldehyde 3-phosphate pyridoxal 5'-phosphate-lyase | NH3 + Glyceraldehyde3-phosphate + ribose-5-phosphate -> 4 H2O + Phosphate + Pyridoxal phosphate | cytoplasm | 4.3.3.6 | Nmar_1479 | -
R06863: D-sedoheptulose-7-phosphate:thiamin diphosphate glycolaldehydetransferase | TPP + Sedoheptulose7-phosphate <-> ribose-5-phosphate + 2-(1,2-Dihydroxyethyl)-TPP | cytoplasm | 2.2.1.1 | Nmar_0299 and Nmar_0300 | -
R04562: Biotin:apo-[acetyl-CoA:carbondioxide ligase (ADP-forming)] ligase (AMP-forming) | ATP + BIOT + Apo-[acetyl-CoA carboxylase] -> AMP + PPi + Holo-[acetyl-CoA carboxylase] | cytoplasm | 6.3.4.15 | Nmar_0984 | -
R04710: Protein-glycine,dihydroflavodoxin:S-adenosyl-L-methionine oxidoreductase (S-adenosyl-L-methionine cleaving) | S-Adenosyl-L-methionine + Dihydroflavodoxin + [Formate C-acetyltransferase]-glycine <-> L-Methionine + 5'-Deoxyadenosine + Flavodoxin semiquinone + [Formate C-acetyltransferase]-glycin-2-yl radical | cytoplasm | 1.97.1.4 | Nmar_0217 | -
R07606: L-methionine:thioredoxin-disulfide S-oxidoreductase | H2O + L-Methionine + trdox <-> trdrd + L-Methionine (S)-S-oxide | cytoplasm | 1.8.4.11, 1.8.4.13 | Nmar_0995 | -
R04120: peptide-L-methionine:thioredoxin-disulfide S-oxidoreductase [L-methionine (S)-S-oxide-forming] | H2O + trdox + Peptide-L-methionine <-> trdrd + Peptide-L-methionine (S)-S-oxide | cytoplasm | 1.8.4.11 | Nmar_0995 | -
R04294: 2'-Deoxyribonucleoside diphosphate:oxidized-thioredoxin 2'-oxidoreductase | trdrd + Ribonucleoside diphosphate -> H2O + trdox + 2'-Deoxyribonucleoside diphosphate | cytoplasm | 1.17.4.1 | Nmar_1627 | -
R04315: 2'-Deoxyribonucleoside triphosphate:oxydized-thioredoxin 2'-oxidoreductase | H2O + trdox + 2'-Deoxyribonucleoside triphosphate <-> trdrd + Ribonucleoside triphosphate | cytoplasm | 1.17.4.2 | Nmar_1628 | -
R04859: O3-acetyl-L-serine:thiosulfate 2-amino-2-carboxyethyltransferase (reducing, L-cysteine-forming) | H+ + H2S2O3 + O-Acetyl-L-serine + trdrd -> Acetate + L-Cysteine + Sulfite + trdox | cytoplasm | 2.5.1.47, 2.5.1.49 | Nmar_0670 | -
R00864: rxn00625 | Sulfite + S <-> H2S2O3 | cytoplasm | - | - | -
R02508: O-Succinyl-L-homoserine succinate-lyase (adding cysteine) | L-Cysteine + O-Succinyl-L-homoserine -> Succinate + Cystathionine | cytoplasm | 2.5.1.48 | - | -
R00412: succinate:acceptor oxidoreductase | A + Succinate -> AH2 + Fumarate | cytoplasm | 1.3.99.1 | Nmar_0258 and Nmar_0261 | -
R03598: L-Selenocysteine reductase | AH2 + L-Selenocysteine <-> A + L-Alanine + Selenide | cytoplasm | - | Nmar_0497 | -
R08701: Pyruvate:oxygen 2-oxidoreductase (phosphorylating) | Glycine + AH2 + 5-Formyltetrahydrofolate + tRNA containing s2U <-> H2O + A + Tetrahydrofolate + tRNA containing cnm5s2U | cytoplasm | - | - | -
R08702: UTP:alpha-D-glucose-1-phosphate uridylyltransferase | O2 + H2O + tRNA containing cnm5s2U <-> Glyoxalate + H2O2 + tRNA containing 5-aminomethyl-2-thiouridine | cytoplasm | 1.5.3.- | - | -
R00601: ATP:acetate phosphotransferase | S-Adenosyl-L-methionine + tRNA containing 5-aminomethyl-2-thiouridine -> S-Adenosyl-homocysteine + tRNA containing 5-methylaminomethyl-2-thiouridylate | cytoplasm | 2.1.1.61 | - | -
R07607: peptide-methionine:thioredoxin-disulfide S-oxidoreductase | H2O + trdox + Peptide-L-methionine <-> trdrd + Peptide-L-methionine (R)-S-oxide | cytoplasm | 1.8.4.12 | Nmar_0697 | -
R04734: 4a-hydroxytetrahydrobiopterin hydro-lyase | 4a-Hydroxytetrahydrobiopterin <-> H2O + Dihydrobiopterin | cytoplasm | 4.2.1.96 | Nmar_1468 | -
R04771: ATP:L-selenomethione S-adenosyltransferase | H2O + ATP + Selenomethionine -> Phosphate + PPi + Se-Adenosylselenomethionine | cytoplasm | 2.5.1.6 | Nmar_0085 | -
R04805: alcohol dehydrogenase (glycerol) | NAD + 5beta-Cholestane-3alpha,7alpha,26-triol <-> H+ + NADH + 3alpha,7alpha-Dihydroxy-5beta-cholestan-26-al | cytoplasm | 1.1.1.1 | Nmar_0523 or Nmar_1193 | -
R04928: ATP:adenylylsulfate 3'-phosphotransferase | ATP + Adenylylselenate -> ADP + 3'-Phosphoadenylylselenate | cytoplasm | 2.7.1.25 | Nmar_0023 | -
R04936: Se-Adenosylselenohomocysteine hydrolase | H2O + Se-Adenosylselenohomocysteine -> Adenosine + Selenohomocysteine | cytoplasm | 3.3.1.1 | Nmar_0964 | -
R05329: Spermidine:eIF5A-lysine 4-aminobutyltransferase (propane-1,3-diamine-forming) | [enzyme]-lysine + Spermidine <-> [eIF5A-precursor]-deoxyhypusine + 1,3-Propanediamine | cytoplasm | 2.5.1.46 | Nmar_0648 or Nmar_0928 | -
R05813: precorrin-6Y C5,15-methyltransferase (decarboxylating) | 2 S-Adenosyl-L-methionine + Cobalt-precorrin 6B -> CO2 + 2 S-Adenosyl-homocysteine + Cobalt-precorrin 8 | cytoplasm | 2.1.1.132 | Nmar_0005 | -
R06172 | UDP-N-acetylglucosamine + (MurNAc)1 (D-Ala-D-Ala-Lys-D-Glu-Ala)1 (PP-Und)1 <-> UDP + (GlcNAc)1 (MurNAc)1 (D-Ala-D-Ala-Lys-D-Glu-Ala)1 (PP-Und)1 | cytoplasm | 2.4.1.227 | Nmar_0194 | -
R07145: L-iditol:NAD + 2-oxidoreductase | NAD + L-Iditol <-> H+ + NADH + L-Sorbose | cytoplasm | 1.1.1.14 | Nmar_1079 | -
R07180: thiol-containing-reductant:hydroperoxide oxidoreductase | ROOH + 2 RSH <-> H2O + Alcohol + R-S-S-R | cytoplasm | 1.11.1.15 | Nmar_0560 | -
R07326: alcohol dehydrogenase (glycerol) | NAD + Alcohol <-> H+ + NADH + RCHO | cytoplasm | 1.1.1.1, 1.1.1.71 | Nmar_0523 or Nmar_1193 | -
R07343: myo-inositol-phosphate phosphohydrolase | H2O + myo-Inositol phosphate <-> Phosphate + L-Inositol | cytoplasm | 3.1.3.25 | Nmar_0268 | -
add_lipid2 | L-Inositol + CDP-2,3-bis-O-(geranylgeranyl)-sn-glycerol -> H+ + CMP + 2,3-di-O-geranyl-sn-glycero-1-phospho-myo-inositol | cytoplasm | - | - | -
rxn10442: archaetidylinositol hydrogenase | 8 H+ + 8 NADPH + 2,3-di-O-geranyl-sn-glycero-1-phospho-myo-inositol -> 8 NADP + 2,3-O-phytanyl-sn-glycero-1-phospho-myo-inositol | cytoplasm | - | - | -
R07349: n-alkanal:NAD + 2-oxidoreductase | NAD + n-Alkanal <-> H+ + NADH + Alk-2-enal | cytoplasm | 1.3.1.74 | Nmar_1146 | -
R08924: butanoyl-CoA:carbon-dioxide ligase (ADP-forming) | ATP + H+ + H2CO3 + Butyryl-CoA -> Phosphate + ADP + Ethylmalonyl-CoA | cytoplasm | 6.4.1.3 | - | -
R03157: 3-hydroxypropionyl-CoA synthetase (ADP-forming) | ATP + CoA + Hydracrylic acid -> Phosphate + ADP + 3-Hydroxypropanoyl-CoA | cytoplasm | 3.1.2.4, 6.2.1.- | Nmar_1309 | -
R10758: 4-hydroxybutanoate:CoA ligase (ADP-forming) | ATP + CoA + 4-Hydroxybutanoate -> Phosphate + ADP + 4-Hydroxybutyryl-CoA | cytoplasm | 6.2.1.- | Nmar_0206 | -
R10782: 4-hydroxybutanoyl-CoA hydro-lyase | 4-Hydroxybutyryl-CoA <-> H2O + Crotonyl-CoA | cytoplasm | 4.2.1.120 | Nmar_0207 | -
N2O-spon | Hydroxylamine + NO -> H2O + H+ + Nitrous oxide | cytoplasm | - | - | -
H_disp | H+ -> H+ | cytoplasm | - | - | -
R08700: AMP phosphoribohydrolase | ATP + tRNA uridine + C15812 <-> AMP + PPi + tRNA containing s2U + C15811 | cytoplasm | 2.8.1.4 | - | -
Met1 | Phosphate + D-Galacturonate -> H2O + D-Galacturonate 1-phosphate | cytoplasm | - | - | -
rxn10499: 7,8-didemethyl-8-hydroxy-5-deazariboflavin synthetase | p-hydroxyphenylpyruvate + H2O + 2 NADP + 4--1-D-Ribitylamino-5-aminouracil -> 2 H+ + NH3 + 2 NADPH + Oxalate + 7,8-didemethyl-8-hydroxy-5-deazariboflavin | cytoplasm | - | Nmar_0592 | -
Met2 | GTP + L-Lactate -> H+ + GDP + 2-phospho-L-lactate | cytoplasm | - | - | -
R08368: Purine nucleoside:orthophosphate ribosyltransferase | Phosphate + Nebularine -> Ribose 1-phosphate + Purine | cytoplasm | 2.4.2.1 | - | -
Met3 | AMP + Triphosphate -> PPi + ADP | cytoplasm | 2.7.4.3 | - | -
rxn13300: glycogen synthase (UDPGlc) | UDP-glucose -> UDP + H+ + Glycogen | cytoplasm | - | - | -
rxn11007: 5,10-Methylenetetrahydrofolate:dUMP C-methyltransferase | dUMP + 5-10-Methylenetetrahydrofolate + FMNH2 -> dTMP + Tetrahydrofolate + FMN | cytoplasm | 2.1.1.45 | - | -
rxn10525: gamma-F420-0:gamma-L-glutamate ligase | L-Glutamate + GTP + coenzyme ferredoxin 420-0 <-> Phosphate + H+ + GDP + coenzyme ferredoxin 420-1 | cytoplasm | - | Nmar_0667 | -
rxn10526: gamma-F420-1:gamma-L-glutamate ligase | L-Glutamate + GTP + coenzyme ferredoxin 420-1 <-> Phosphate + H+ + GDP + coenzyme ferredoxin 420-2 (oxidized) | cytoplasm | - | Nmar_0667 | -
rxn10527: gamma-F420-2:gamma-L-glutamate ligase | L-Glutamate + GTP + coenzyme ferredoxin 420-2 (oxidized) <-> Phosphate + H+ + GDP + coenzyme ferredoxin 420-3 | cytoplasm | - | - | -
add_lipid1 | 8 H+ + 8 NADH + 2,3-di-O-geranylgeranyl-sn-glyceroserine -> 8 NAD + 2,3-O-phytanyl-sn-glycero-1-phosphoserine | cytoplasm | - | - | -
add_lipid3 | Glycerol-3-phosphate + CDP-2,3-bis-O-(geranylgeranyl)-sn-glycerol -> H+ + CMP + 2,3-di-O-geranyl-sn-glycerol-1-phospho-3’-sn-glycerol phosphate | cytoplasm | - | - | -
rxn10487: digeranyl-sn-glycerol-1-phospho-3'-sn-glycerol phosphatase | H2O + 2,3-di-O-geranyl-sn-glycerol-1-phospho-3’-sn-glycerol phosphate -> Phosphate + 2,3-di-O-geranyl-sn-glycerol-1-phospho-3’-sn-glycerol | cytoplasm | - | - | -
rxn10441: archaetidylglycerol hydrogenase | 8 H+ + 8 NADPH + 2,3-di-O-geranyl-sn-glycerol-1-phospho-3’-sn-glycerol -> 8 NADP + 2,3-di-O-phytanyl-sn-glycerol-1-phospho-3’-sn-glycerol | cytoplasm | - | - | -
nadh_nadph | NAD + NADPH <-> NADH + NADP | cytoplasm | - | - | -
CuP460 | 2 H2O + Hydroxylamine + 5 PCYm + NO -> 2 Nitrite + 5 PCYme + 5 H+ | cytoplasm | - | Nmar_1226 | -
QH2-Synt | Q + 2 PCYme + 2 H+ -> QH2 + 2 PCYm | cytoplasm | - | - | -
Cytbc1 | H+ + QH2 + 2 PCY -> Q + 3 H+ + 2 PCYe | cytoplasm | - | Nmar_1542 and Nmar_1544 and Nmar_1543 | -
Cytaa3 | 0.5 O2 + 4 H+ + 2 PCYe -> H2O + 2 H+ + 2 PCY | cytoplasm | - | Nmar_0182 and Nmar_0183 and Nmar_0184 and Nmar_0185 | -
R02163: NADH:ubiquinone oxidoreductase | NAD + QH2 -> NADH + Q + H+ | cytoplasm | - | Nmar_0276 and Nmar_0277 and Nmar_0278 and Nmar_0279 and Nmar_0280 and Nmar_0281 and Nmar_0282 and Nmar_0283 and Nmar_0284 and Nmar_0285 and Nmar_0286 | -

Genes: Nmar_0183, Nmar_0184, Nmar_1621, Nmar_1473, Nmar_0258, Nmar_0261, Nmar_0103, Nmar_0690, Nmar_1394, Nmar_0523, Nmar_1193, Nmar_0167, Nmar_0253, Nmar_0267, Nmar_1720, Nmar_1482, Nmar_1530, Nmar_1760, Nmar_0666, Nmar_0606, Nmar_1319, Nmar_1499, Nmar_0406, Nmar_1198, Nmar_1072, Nmar_1071, Nmar_0224, Nmar_0579, Nmar_0497, Nmar_1410, Nmar_0144, Nmar_1536, Nmar_0492, Nmar_0995, Nmar_1004, Nmar_0317, Nmar_0075, Nmar_1200, Nmar_1730, Nmar_1740, Nmar_1733, Nmar_1627, Nmar_0388, Nmar_1628, Nmar_0292, Nmar_0959, Nmar_1297, Nmar_0984, Nmar_0217, Nmar_1468, Nmar_0085, Nmar_0670, Nmar_0023, Nmar_0964, Nmar_0648, Nmar_0928, Nmar_0005, Nmar_1578, Nmar_1471, Nmar_0947, Nmar_0194, Nmar_0299, Nmar_0300, Nmar_1079, Nmar_1240, Nmar_0560, Nmar_0268, Nmar_1146, Nmar_0697, Nmar_1309, Nmar_0206, Nmar_0207, Nmar_1226, Nmar_1542, Nmar_1544, Nmar_1543, Nmar_0182, Nmar_0185, Nmar_0276, Nmar_0277, Nmar_0278, Nmar_0279, Nmar_0280, Nmar_0281, Nmar_0282, Nmar_0283, Nmar_0284, Nmar_0285, Nmar_0286, Nmar_1479, Nmar_0592, Nmar_0667, Nmar_1290, Nmar_1289, Nmar_1291, Nmar_1296